Nitrotoluene degradation in Listeria monocytogenes serotype 1/2a str. 10-0813
Subsystem of 1196166.3 (emmamglass/PATHGENN), a genome-scale metabolic model of Listeria monocytogenes serotype 1/2a str. 10-0813. It holds 3 reactions and 1 gene.
The model file names no subsystems; reactions are grouped by the subsystem or pathway that their identifiers have in BiGG, VMH, KEGG or MetaCyc, so a group may be only a fragment of its pathway.
Gene identifiers with a prefix, such as awu:BEN71_10750, appear to be sequence matches in KEGG and can belong to other species.

reaction | equation | compartment | EC | gene rule | PMID
rxn07804 | Trinitrotoluene + 2 NADPH + 2 H+ <=> 4-Hydroxylamino-2,6-dinitrotoluene + H2O + 2 NADP | cytosol | 1.-.-.- | awu:BEN71_10750 | -
rxn07807 | 2 NADH + 2 H+ + Trinitrotoluene <=> H2O + 2 NAD + 4-Hydroxylamino-2,6-dinitrotoluene | cytosol | 1.-.-.- | awu:BEN71_10750 | -
rxn07832 | 2 NADH + 2 H+ + Trinitrotoluene <=> 2-Hydroxylamino-4,6-dinitrotoluene + H2O + 2 NAD | cytosol | 1.-.-.- | awu:BEN71_10750 | -